Cysteine Metabolism in Escherichia coli str. K-12 substr. MG1655
Subsystem of iJO1366b (sDiegoMart/coralme), a genome-scale metabolic model of Escherichia coli str. K-12 substr. MG1655. It holds 11 reactions and 19 genes.

reaction | equation | compartment | EC | gene rule | PMID
AMPTASECG: alanyl aminopeptidase (cys-gly) | H2O + Cys-Gly => L-Cysteine + Glycine | cytosol | 3.4.11.1, 3.4.11.2, 3.4.11.23 | pepD [b0237] or pepN [b0932] or pepA [b4260] or pepB [b2523] | -
CYSDS: Cysteine Desulfhydrase | L-Cysteine + H2O => Pyruvate + Ammonium + Hydrogen sulfide | cytosol | 4.4.1.1, 4.4.1.28, 4.4.1.8 | tnaA [b3708] or metC [b3008] | -
CYSS: cysteine synthase | O-Acetyl-L-serine + Hydrogen sulfide => L-Cysteine + Acetate + H+ | cytosol | 2.5.1.47, 2.5.1.65 | cysK [b2414] or cysM [b2421] | -
BPNT: 3',5'-bisphosphate nucleotidase | H2O + Adenosine 3',5'-bisphosphate => Phosphate + AMP | cytosol | 3.1.3.7, 3.1.3.97 | cysQ [b4214] | -
CYSDDS: D-cysteine desulfhydrase | D-Cysteine + H2O => Pyruvate + Ammonium + Hydrogen sulfide | cytosol | 4.4.1.15 | dcyD [b1919] | -
CYSSADS: L-cysteine sulfinic acid desulfurase | 2 H+ + 3-Sulfino-L-alanine => sulfur dioxide + L-Alanine | cytosol | 4.1.1.12, 4.4.1.1 | csdA [b2810] or csdA [b2810] and csdE [b2811] | -
MCPST: 3-mercaptopyruvate sulfurtransferase | Mercaptopyruvate + Hydrogen cyanide => Pyruvate + Thiocyanate + H+ | cytosol | 2.8.1.2 | sseA [b2521] | -
SADT2: Sulfate adenyltransferase | H2O + ATP + Sulfate + GTP => GDP + Adenosine 5'-phosphosulfate + Diphosphate + Phosphate | cytosol | 2.7.7.4 | cysN [b2751] and cysD [b2752] | -
ADSK: adenylyl-sulfate kinase | Adenosine 5'-phosphosulfate + ATP => 3'-Phosphoadenylyl sulfate + H+ + ADP | cytosol | 2.7.1.25 | cysC [b2750] or cysC [b2750] or cysC [b2750] or cysC [b2750] | -
SERAT: serine O-acetyltransferase | L-Serine + Acetyl-CoA <=> O-Acetyl-L-serine + Coenzyme A | cytosol | 2.3.1.30 | cysE [b3607] | -
SULRi: sulfite reductase (NADPH2) | 3 Nicotinamide adenine dinucleotide phosphate - reduced + Sulfite + 5 H+ => 3 H2O + 3 Nicotinamide adenine dinucleotide phosphate + Hydrogen sulfide | cytosol | - | cysJ [b2764] and cysI [b2763] | -